Organism: Mus musculus
Category: Metabolic
Propagated by homology from PW020351

Description:
A triglyceride (TG, triacylglycerol, TAG, or triacylglyceride) is an ester derived from glycerol and three fatty acids. Triglycerides are the main constituents of body fat in humans and other animals, as well as vegetable fat. They are also present in the blood to enable the bidirectional transference of adipose fat and blood glucose from the liver, and are a major component of human skin oils. (Wikipedia) De novo biosynthesis of triglycerides is also known as the phosphatidic acid pathway, and it is mainly associated with the liver and adipose tissue. All membrane-localized enzymes are coloured dark green in the image. First, dihydroxyacetone phosphate (or glycerone phosphate) from glycolysis is used by the cytosolic enzyme glycerol-3-phosphate dehydrogenase [NAD(+)] to synthesize sn-glycerol 3-phosphate. Second, the mitochondrial outer membrane enzyme glycerol-3-phosphate acyltransferase esterifies an acyl-group to the sn-1 position of sn-glycerol 3-phosphate to form 1-acyl-sn-glycerol 3-phosphate (lysophosphatidic acid or LPA). The next three steps are localized to the endoplasmic reticulum membrane. The enzyme 1-acyl-sn-glycerol-3-phosphate acyltransferase converts LPA into phosphatidic acid (1,2-diacyl-sn-glycerol 3-phosphate) by esterifying an acyl-group to the sn-2 position of the glycerol backbone. Next, magnesium-dependent phosphatidate phosphatase catalyzes the conversion of phosphatidic acid into diacylglycerol. Last, the enzyme diacylglycerol O-acyltransferase synthesizes triacylglycerol from diacylglycerol and a fatty acyl-CoA.

Reactions among these elements:
1. Dihydroxyacetone phosphate + NADH => Glycerol 3-phosphate + NAD; catalyst: Glycerol-3-phosphate dehydrogenase [NAD(+)], cytoplasmic (Gpd1)
2. Eicosanoyl-CoA + Glycerol 3-phosphate => Coenzyme A + LysoPA(20:0/0:0); catalyst: Glycerol-3-phosphate acyltransferase (Gpam)
3. LysoPA(20:0/0:0) + Docosahexaenoyl-CoA => Coenzyme A + PA(20:0/22:6(4Z,7Z,10Z,13Z,16Z,19Z)); catalyst: 1-Acyl-sn-glycerol-3-phosphate acyltransferase (Agpat2)
4. PA(20:0/22:6(4Z,7Z,10Z,13Z,16Z,19Z)) + Water => DG(20:0/22:6(4Z,7Z,10Z,13Z,16Z,19Z)/0:0) + Phosphate; catalyst: Phosphatidate phosphatase (Lpin1)
5. DG(20:0/22:6(4Z,7Z,10Z,13Z,16Z,19Z)/0:0) + Clupanodonoyl-CoA => TG(20:0/22:6(4Z,7Z,10Z,13Z,16Z,19Z)/22:5(7Z,10Z,13Z,16Z,19Z)) + Coenzyme A; catalyst: Diacylglycerol O-acyltransferase

Proteins:
Glycerol-3-phosphate dehydrogenase [NAD(+)], cytoplasmic (Gpd1, P13707)

Metabolites:
Clupanodonoyl-CoA; Coenzyme A; DG(20:0/22:6(4Z,7Z,10Z,13Z,16Z,19Z)/0:0); Dihydroxyacetone phosphate; Docosahexaenoyl-CoA; Eicosanoyl-CoA; Glycerol 3-phosphate; Hydrogen Ion; LysoPA(20:0/0:0); NAD; NADH; PA(20:0/22:6(4Z,7Z,10Z,13Z,16Z,19Z)); Phosphate; TG(20:0/22:6(4Z,7Z,10Z,13Z,16Z,19Z)/22:5(7Z,10Z,13Z,16Z,19Z)); Water

Pathway: De Novo Triacylglycerol Biosynthesis TG(20:0/22:6(4Z,7Z,10Z,13Z,16Z,19Z)/22:5(7Z,10Z,13Z,16Z,19Z)) (PW135547)